One subsystem of GCF_022693475.1 (pascalaldo/bigg_models_data), a genome-scale metabolic model of an organism or community that the file does not name: 6 reactions and 1 gene.
The model file names no subsystems; reactions are grouped by the subsystem or pathway that their identifiers have in BiGG, VMH, KEGG or MetaCyc, so a group may be only a fragment of its pathway.

1. NADH hydratase
   H2O + NADH → (R)-NADHX  (cytosol)
   Genes: none (spontaneous)

2. NADHX epimerase
   Adenosine 5'-(3-{5-[(2S)-5-carbamoyl-2-hydroxy-3,4-dihydropyridin-1-yl]-5-deoxy-?-D-ribofuranosyl} dihydrogen diphosphate) ⇌ (R)-NADHX  (cytosol)
   Genes: CLOINNGCF_022693475_09100

3. NADHX dehydratase
   ADP + Adenosine 5'-(3-{5-[(2S)-5-carbamoyl-2-hydroxy-3,4-dihydropyridin-1-yl]-5-deoxy-?-D-ribofuranosyl} dihydrogen diphosphate) → AMP + H+ + NADH + Phosphate  (cytosol)
   Genes: CLOINNGCF_022693475_09100

4. NADPH hydratase
   H2O + NADPH → (R)-NADPHX  (cytosol)
   Genes: none (spontaneous)

5. NADPHX epimerase
   (R)-NADPHX ⇌ (S)-NADPHX  (cytosol)
   Genes: CLOINNGCF_022693475_09100

6. NADPHX dehydratase
   ADP + (S)-NADPHX → AMP + H+ + NADPH + Phosphate  (cytosol)
   Genes: CLOINNGCF_022693475_09100

Subsystem: Metabolite Repair